Reactions with no subsystem in Staphylococcus aureus subsp aureus M013
Subsystem of AGORA2 Staphylococcus aureus subsp aureus M013, a genome-scale metabolic model of Staphylococcus aureus subsp aureus M013, version 2.01. It holds 15 reactions and 21 genes.

reaction | equation | compartment | EC | gene rule | PMID
ATP synthase (four protons for one ATP) | ADP [cytosol] + 4 proton [extracellular space] + hydrogenphosphate [cytosol] => ATP [cytosol] + Water [cytosol] + 3 proton [cytosol] | several | 3.6.3.14 | unknown gene and M013TW_RS10665 and M013TW_RS10675 and unknown genes and M013TW_RS10670 and M013TW_RS10655 and M013TW_RS10660 and unknown gene | -
cytochrome oxidase bd (ubiquinol-8: 2 protons) | 2 proton [cytosol] + 0.5 O2 [cytosol] + Ubiquinol-8 [cytosol] => Water [cytosol] + 2 proton [extracellular space] + Ubiquinone-8 [cytosol] | several | 1.10.3.14 | 1118959.3.990.peg or 1118959.3.991_19.peg | -
hydrogenase (ubiquinone-8: 2 protons) | Hydrogen [cytosol] + 2 proton [cytosol] + Ubiquinone-8 [cytosol] => 2 proton [extracellular space] + Ubiquinol-8 [cytosol] | several | 1.12.99.6 | unknown genes and M013TW_RS05195 and unknown genes | -
NADH dehydrogenase (ubiquinone-8 ) | proton + Nicotinamide adenine dinucleotide - reduced + Ubiquinone-8 => Nicotinamide adenine dinucleotide + Ubiquinol-8 | cytosol | 1.6.5.3 | (M013TW_RS04430 or M013TW_RS04415) or M013TW_RS02115 | -
Nitrate reductase (Ubiquinol-8) | 2 proton [cytosol] + Nitrate [cytosol] + Ubiquinol-8 [cytosol] => Water [cytosol] + 2 proton [extracellular space] + Nitrite [cytosol] + Ubiquinone-8 [cytosol] | several | 1.7.99.4 | 1118959.3.2255_3.peg or 1118959.3.2256_4.peg or 1118959.3.2257_2.peg or 1118959.3.2258_1.peg | -
nitrite Reductase (NADH) | 5 proton + 3 Nicotinamide adenine dinucleotide - reduced + Nitrite => 2 Water + 3 Nicotinamide adenine dinucleotide + Ammonium | cytosol | 1.7.1.15 | 1118959.3.2260_52.peg or 1118959.3.2261_49.peg | -
Nitrite reductase (NADP) | 5 proton + 3 Nicotinamide adenine dinucleotide phosphate - reduced + Nitrite => 2 Water + 3 Nicotinamide adenine dinucleotide phosphate + Ammonium | cytosol | 1.7.1.4 | 1118959.3.2260_52.peg or 1118959.3.2261_49.peg | -
Cytochrome oxidase, proton pump (Menaquinol) | 4 proton [cytosol] + Menaquinol 8 [cytosol] + 0.5 O2 [cytosol] => Water [cytosol] + 4 proton [extracellular space] + Menaquinone 8 [cytosol] | several | 1.10.3.12 | 1118959.3.961_10.peg or 1118959.3.962_9.peg or 1118959.3.963_11.peg or 1118959.3.964_12.peg | -
NADH dehydrogenase (menaquinone-8 & 0 protons) | proton + Menaquinone 8 + Nicotinamide adenine dinucleotide - reduced => Menaquinol 8 + Nicotinamide adenine dinucleotide | cytosol | 1.6.5.3 | (M013TW_RS04415 or M013TW_RS04430) or M013TW_RS02115 | -
cytochrome oxidase bd (menaquinol-8: 2 protons) | 2 proton [cytosol] + Menaquinol 8 [cytosol] + 0.5 O2 [cytosol] => Water [cytosol] + 2 proton [extracellular space] + Menaquinone 8 [cytosol] | several | 1.10.3.12 | 1118959.3.990.peg or 1118959.3.991_19.peg | -
bio1 | 0.0079397 10-Formyltetrahydrofolate + 0.0079397 2-Demethylmenaquinone 8 + 0.0079397 5-Methyltetrahydrofolate + 0.0079397 acyl carrier protein + 0.0018061 Peptidoglycan polymer (n subunits) + 0.0079397 Adenosylcobalamin + 0.0018061 Anteisoheptadecanoyllipoteichoic acid (n=24), linked, unsubstituted + 0.0018061 Anteisoheptadecanoyllipoteichoic acid (n=24), linked, N-acetyl-D-glucosamine + 0.0018061 Anteisoheptadecanoyllipoteichoic acid (n=24), linked, D-alanine substituted + 0.0018061 Anteisoheptadecanoyllipoteichoic acid (n=24), linked, glucose substituted + 0.26756 L-alanine + 0.0079397 S-Adenosyl-L-methionine + 0.1934 L-arginine + 0.14833 L-asparagine + 0.14833 L-aspartate + 41.2914 ATP + 0.0079397 calcium(2+) + 0.0079397 Chloride + 0.0085871 cardiolipin (tetraoctadecanoyl, n-C18:0) + 0.0085871 cardiolipin (14-methyl-hexadecanoyl, anteiso-C17) + 0.0085871 cardiolipin (15-methyl-hexadecanoyl, iso-C17) + 0.0079397 Coenzyme A + 0.0079397 Co2+ + 0.026124 CTP + 0.0079397 Cu2+ + 0.056954 L-cysteine + 0.018035 dATP + 0.0088429 dCTP + 0.0088429 dGTP + DNA replication + 0.018035 dTTP + 0.0079397 Flavin adenine dinucleotide oxidized + 0.0079397 Fe2+ + 0.0079397 Fe3+ + 0.261 L-glutamine + 0.261 L-glutamate + 0.40933 Glycine + 0.0018061 glycerol teichoic acid (n=45), linked, unsubstituted + 0.0018061 glycerol teichoic acid (n=45), linked, D-ala substituted + 0.0018061 glycerol teichoic acid (n=45), linked, glucose substituted + 0.0079397 Reduced glutathione + 0.042403 GTP + 41.257 proton + 0.081948 L-histidine + 0.0018061 Isoheptadecanoyllipoteichoic acid (n=24), linked, unsubstituted + 0.0018061 Isoheptadecanoyllipoteichoic acid (n=24), linked, N-acetyl-D-glucosamine + 0.0018061 Isoheptadecanoyllipoteichoic acid (n=24), linked, D-alanine substituted + 0.0018061 Isoheptadecanoyllipoteichoic acid (n=24), linked, glucose substituted + 0.27043 L-isoleucine + 0.0079397 potassium + 0.34746 L-leucine + 0.3237 L-lysine + 0.1135 L-methionine + 0.0079397 magnesium + 0.0079397 Mn2+ + 0.0079397 Menaquinone 8 + 0.0079397 Nicotinamide adenine dinucleotide + 0.0079397 Nicotinamide adenine dinucleotide phosphate + 0.0085871 phosphatidylethanolamine (dioctadecanoyl, n-C18:0) + 0.0085871 Phosphatidylethanolamine (14-methyl-hexadecanoyl, anteiso-C17) + 0.0085871 Phosphatidylethanolamine (15-methyl-hexadecanoyl, iso-C17) + 0.0085871 Phosphatidylglycerol (dioctadecanoyl, n-C18:0) + 0.0085871 Phosphatidylglycerol (14-methyl-hexadecanoyl, anteiso-C17) + 0.0085871 Phosphatidylglycerol (15-methyl-hexadecanoyl, iso-C17) + 0.17619 L-phenylalanine + 0.0079397 Protoheme + 0.16103 L-proline + Protein biosynthesis + 0.0079397 Putrescine + 0.0079397 Pyridoxal 5-phosphate + 0.0079397 Ubiquinone-8 + 0.0079397 Riboflavin + RNA transcription + 0.21675 L-serine + 0.0079397 Siroheme + 0.0079397 sulfate + 0.0079397 Spermidine + 0.0018061 Stearoyllipoteichoic acid (n=24), linked, unsubstituted + 0.0018061 Stearoyllipoteichoic acid (n=24), linked, N-acetyl-D-glucosamine + 0.0018061 Stearoyllipoteichoic acid (n=24), linked, D-alanine substituted + 0.0018061 Stearoyllipoteichoic acid (n=24), linked, glucose substituted + 0.0018061 minor teichoic acid (acetylgalactosamine glucose phosphate, n=30) + 0.001806 teichuronic acid (GlcA + GalNac, 45 repeating unit) + 0.0079397 5,6,7,8-Tetrahydrofolate + 0.0079397 Thiamine diphosphate + 0.18684 L-threonine + 0.054496 L-tryptophan + 0.11104 L-tyrosine + 0.0018061 Undecaprenyl diphosphate + 0.001806 UDP-D-glucuronate + 0.028225 UTP + 0.30772 L-valine + 0.0079397 Zinc => 0.0072242 Peptidoglycan polymer (n-1 subunits) + 41.257 ADP + 0.0079397 apoprotein + Produced biomass + 0.0079397 Cobinamide + 0.0079397 5,6-Dimethylbenzimidazole + 45.354 Water + 41.2491 hydrogenphosphate + 0.1849 Diphosphate | cytosol | - | - | -
Nitrate reductase (Menaquinol-8) | 2 proton [cytosol] + Menaquinol 8 [cytosol] + Nitrate [cytosol] => Water [cytosol] + 2 proton [extracellular space] + Menaquinone 8 [cytosol] + Nitrite [cytosol] | several | 1.7.99.4 | 1118959.3.2255_3.peg or 1118959.3.2256_4.peg or 1118959.3.2257_2.peg or 1118959.3.2258_1.peg | -
Trimethylamine N-oxide reductase (menaquinol 8) | proton + Menaquinol 8 + Trimethylamine N-oxide => Water + Menaquinone 8 + trimethylamine | cytosol | 1.6.6.9 | - | -
NADH dehydrogenase (demethylmenaquinone-8 & 0 protons) | 2-Demethylmenaquinone 8 + proton + Nicotinamide adenine dinucleotide - reduced => 2-Demethylmenaquinol 8 + Nicotinamide adenine dinucleotide | cytosol | 1.6.5.3 | (M013TW_RS04415 or M013TW_RS04430) or M013TW_RS02115 | -
Trimethylamine N-oxide reductase (demethylmenaquinol 8) | 2-Demethylmenaquinol 8 + proton + Trimethylamine N-oxide => 2-Demethylmenaquinone 8 + Water + trimethylamine | cytosol | 1.6.6.9 | - | -